A KEGG organism pathway
Organism: Cereibacter sphaeroides 2.4.1 (Prokaryotes > Bacteria > Alphaproteobacteria > Cereibacter)
Genes are placed on KEGG's reference pathway by orthology. The organism may not use every step.

[Reaction sequence 1]
1) L-Aspartate => 4-Phospho-L-aspartate. ATP + L-Aspartate <=> ADP + 4-Phospho-L-aspartate (R00480, EC 2.7.2.4). Catalysed by aspartate kinase: RSP_1849.
2) 4-Phospho-L-aspartate => L-Aspartate 4-semialdehyde. L-Aspartate 4-semialdehyde + Orthophosphate + NADP+ <=> 4-Phospho-L-aspartate + NADPH + H+ (R02291, EC 1.2.1.11). Catalysed by aspartate-semialdehyde dehydrogenase: asd (RSP_1376).
3) L-Aspartate 4-semialdehyde => (2S,4S)-4-Hydroxy-2,3,4,5-tetrahydrodipicolinate. L-Aspartate 4-semialdehyde + Pyruvate <=> (2S,4S)-4-Hydroxy-2,3,4,5-tetrahydrodipicolinate + H2O (R10147, EC 4.3.3.7). Catalysed by 4-hydroxy-tetrahydrodipicolinate synthase: dapA (RSP_0882), dapA (RSP_3408), RSP_3456, RSP_4002.
4) (2S,4S)-4-Hydroxy-2,3,4,5-tetrahydrodipicolinate => 2,3,4,5-Tetrahydrodipicolinate. 2,3,4,5-Tetrahydrodipicolinate + NAD+ + H2O <=> (2S,4S)-4-Hydroxy-2,3,4,5-tetrahydrodipicolinate + NADH + H+ (R04198, EC 1.17.1.8). Catalysed by 4-hydroxy-tetrahydrodipicolinate reductase: DapB (RSP_1105). Alternatively: 2,3,4,5-Tetrahydrodipicolinate + NADP+ + H2O <=> (2S,4S)-4-Hydroxy-2,3,4,5-tetrahydrodipicolinate + NADPH + H+ (R04199, EC 1.17.1.8). Catalysed by 4-hydroxy-tetrahydrodipicolinate reductase: DapB.
5) 2,3,4,5-Tetrahydrodipicolinate => N-Succinyl-2-L-amino-6-oxoheptanedioate. Succinyl-CoA + 2,3,4,5-Tetrahydrodipicolinate + H2O <=> CoA + N-Succinyl-2-L-amino-6-oxoheptanedioate (R04365, EC 2.3.1.117). Catalysed by 2,3,4,5-tetrahydropyridine-2,6-dicarboxylate N-succinyltransferase: dapD (RSP_1131).
6) N-Succinyl-2-L-amino-6-oxoheptanedioate <=> N-Succinyl-LL-2,6-diaminoheptanedioate. N-Succinyl-LL-2,6-diaminoheptanedioate + 2-Oxoglutarate <=> N-Succinyl-2-L-amino-6-oxoheptanedioate + L-Glutamate (R04475, EC 2.6.1.17). Catalysed by acetylornithine/N-succinyldiaminopimelate aminotransferase: argD (RSP_2008).
7) N-Succinyl-LL-2,6-diaminoheptanedioate => LL-2,6-Diaminoheptanedioate. N-Succinyl-LL-2,6-diaminoheptanedioate + H2O <=> Succinate + LL-2,6-Diaminoheptanedioate (R02734, EC 3.5.1.18). Catalysed by succinyl-diaminopimelate desuccinylase: dapE (RSP_1128), RSP_1758, argE (RSP_3695).
8) LL-2,6-Diaminoheptanedioate <=> meso-2,6-Diaminoheptanedioate (R02735, EC 5.1.1.7). Catalysed by diaminopimelate epimerase: dapF (RSP_0936).
9) meso-2,6-Diaminoheptanedioate => L-Lysine. meso-2,6-Diaminoheptanedioate <=> L-Lysine + CO2 (R00451, EC 4.1.1.20). Catalysed by diaminopimelate decarboxylase: lysA (RSP_0729).

[Further reactions]
N6-(L-1,3-Dicarboxypropyl)-L-lysine <=> L-Lysine. N6-(L-1,3-Dicarboxypropyl)-L-lysine + NAD+ + H2O <=> L-Lysine + 2-Oxoglutarate + NADH + H+ (R00715, EC 1.5.1.7). Catalysed by saccharopine dehydrogenase (NAD+, L-lysine forming): sdh (RSP_1086).
meso-2,6-Diaminoheptanedioate => UDP-N-acetylmuramoyl-L-alanyl-gamma-D-glutamyl-meso-2,6-diaminopimelate. ATP + UDP-N-acetylmuramoyl-L-alanyl-D-glutamate + meso-2,6-Diaminoheptanedioate <=> ADP + Orthophosphate + UDP-N-acetylmuramoyl-L-alanyl-gamma-D-glutamyl-meso-2,6-diaminopimelate (R02788, EC 6.3.2.13). Catalysed by UDP-N-acetylmuramoyl-L-alanyl-D-glutamate--2,6-diaminopimelate ligase: murE (RSP_2099).
UDP-N-acetylmuramoyl-L-alanyl-gamma-D-glutamyl-meso-2,6-diaminopimelate => UDP-N-acetylmuramoyl-L-alanyl-D-glutamyl-6-carboxy-L-lysyl-D-alanyl-D-alanine. ATP + UDP-N-acetylmuramoyl-L-alanyl-gamma-D-glutamyl-meso-2,6-diaminopimelate + D-Alanyl-D-alanine <=> ADP + Orthophosphate + UDP-N-acetylmuramoyl-L-alanyl-D-glutamyl-6-carboxy-L-lysyl-D-alanyl-D-alanine (R04617, EC 6.3.2.10). Catalysed by UDP-N-acetylmuramoyl-tripeptide--D-alanyl-D-alanine ligase: murF (RSP_2100).
L-Homoserine <=> L-Aspartate 4-semialdehyde. L-Homoserine + NAD+ <=> L-Aspartate 4-semialdehyde + NADH + H+ (R01773, EC 1.1.1.3). Catalysed by homoserine dehydrogenase: RSP_0403.
L-Homoserine <=> L-Aspartate 4-semialdehyde. L-Homoserine + NADP+ <=> L-Aspartate 4-semialdehyde + NADPH + H+ (R01775, EC 1.1.1.3). Catalysed by homoserine dehydrogenase: RSP_0403.

The pathway described above: Lysine biosynthesis - Cereibacter sphaeroides 2.4.1
KEGG pathway rsp00300
Class: Metabolism > Amino acid metabolism

[Modules complete in this genome]
Lysine biosynthesis, succinyl-DAP pathway, aspartate => lysine (M00016)
